Gut microbiome atlas model msp_0936c: Propanoate metabolism
Organism: Helicobacter winghamensis (metagenomic species pangenome msp_0936c)
5 reactions.
The model file names no subsystems; reactions are grouped by the subsystem or pathway that their identifiers have in BiGG, VMH, KEGG or MetaCyc, so a group may be only a fragment of its pathway.

- Methylisocitrate ⇌ H2O + cis-2-Methylaconitate in the cytosol. (2S,3R)-3-Hydroxybutane-1,2,3-tricarboxylate hydro-lyase (EC 4.2.1.99), no gene assigned.
- CoA + 2-Oxobutyrate + 2 Oxidizedferredoxin ⇌ CO2 + 2 H+ + Propionyl-CoA + 2 Reducedferredoxin in the cytosol. 2-oxobutanoate:ferredoxin 2-oxidoreductase (CoA-propanoylating) (EC 1.2.7.1, 1.2.7.2), no gene assigned.
- Phosphate + H+ + Propionyl-CoA ⇌ CoA + Propionyl phosphate in the cytosol. acetyl-CoA:phosphate acetyltransferase (EC 2.3.1.8), no gene assigned.
- ADP + Propionyl phosphate → ATP + H+ + Propionate in the cytosol. ATP:acetate phosphotransferase (EC 2.7.2.1, 2.7.2.15), no gene assigned.
- Propionyl-CoA + Electron-transferring flavoprotein ⇌ Acrylyl-CoA + Reduced electron-transferring flavoprotein in the cytosol. Propanoyl-CoA:(acceptor) 2,3-oxidoreductase (EC 1.3.99.3), no gene assigned.